(8E,10E)-dodeca-8,10-dienol biosynthesis in an organism or community that the file does not name
Subsystem of filtered-Reactions.tbl (DriesClose/Validation-PaRMMoSaHN), a genome-scale metabolic model of an organism or community that the file does not name. It holds 19 reactions and 1 gene.

1. Succinyl-CoA:acetyl-CoA C-acyltransferase, EC 2.3.1.9, 2.3.1.16
   CoA + 3-Oxoadipyl-CoA → Acetyl-CoA + Succinyl-CoA  (cytosol)
   Genes: OCPOBL_18985

2. acetyl-CoA:propanoyl-CoA 2-C-acetyltransferase, EC 2.3.1.9, 2.3.1.16
   Acetyl-CoA + Propionyl-CoA ⇌ CoA + 2-Methylacetoacetyl-CoA  (cytosol)
   Genes: OCPOBL_18985

3. butanoyl-CoA:acetyl-CoA C-butanoyltransferase, EC 2.3.1.9, 2.3.1.16
   Acetyl-CoA + Butyryl-CoA ⇌ CoA + 3-Oxohexanoyl-CoA  (cytosol)
   Genes: OCPOBL_18985

4. Octanoyl-CoA:acetyl-CoA C-acyltransferase, EC 2.3.1.9, 2.3.1.16
   Acetyl-CoA + Octanoyl-CoA ⇌ CoA + 3-Oxodecanoyl-CoA  (cytosol)
   Genes: OCPOBL_18985

5. myristoyl-CoA:acetylCoA C-myristoyltransferase, EC 2.3.1.9, 2.3.1.16
   Acetyl-CoA + Myristoyl-CoA ⇌ CoA + 3-Oxopalmitoyl-CoA  (cytosol)
   Genes: OCPOBL_18985

6. Decanoyl-CoA:acetyl-CoA C-acyltransferase, EC 2.3.1.9, 2.3.1.16
   Acetyl-CoA + Decanoyl-CoA ⇌ CoA + 3-Oxododecanoyl-CoA  (cytosol)
   Genes: OCPOBL_18985

7. Hexanoyl-CoA:acetyl-CoA C-acyltransferase, EC 2.3.1.9, 2.3.1.16
   Acetyl-CoA + Hexanoyl-CoA ⇌ CoA + 3-Oxooctanoyl-CoA  (cytosol)
   Genes: OCPOBL_18985

8. rxn03796, EC 2.3.1.9, 2.3.1.16
   CoA + Benzoyl acetyl-CoA ⇌ H+ + Acetyl-CoA + Benzoyl-CoA  (cytosol)
   Genes: OCPOBL_18985

9. Acyl-CoA:acetyl-CoA C-acyltransferase, EC 2.3.1.9, 2.3.1.16
   Acetyl-CoA + Acyl-CoA ⇌ CoA + 3-Oxoacyl-CoA  (cytosol)
   Genes: OCPOBL_18985

10. Lauroyl-CoA:acetyl-CoA C-acyltransferase, EC 2.3.1.9, 2.3.1.16
   Acetyl-CoA + Lauroyl-CoA ⇌ CoA + 3-Oxotetradecanoyl-CoA  (cytosol)
   Genes: OCPOBL_18985

11. rxn07681, EC 2.3.1.9, 2.3.1.16
   Acetyl-CoA + OPC6-CoA ⇌ CoA + 3-Oxo-OPC8-CoA  (cytosol)
   Genes: OCPOBL_18985

12. rxn07685, EC 2.3.1.9, 2.3.1.16
   Acetyl-CoA + OPC4-CoA ⇌ CoA + 3-Oxo-OPC6-CoA  (cytosol)
   Genes: OCPOBL_18985

13. rxn07689, EC 2.3.1.9, 2.3.1.16
   Acetyl-CoA + (+)-7-Isojasmonic acid CoA ⇌ CoA + 3-Oxo-OPC4-CoA  (cytosol)
   Genes: OCPOBL_18985

14. rxn07727, EC 2.3.1.9, 2.3.1.16
   Acetyl-CoA + (4Z,7Z,10Z,13Z,16Z,19Z)-Docosahexaenoyl-CoA ⇌ CoA + (6Z,9Z,12Z,15Z,18Z,21Z)-3-Oxotetracosahexa-6,9,12,15,18,21-enoyl-CoA  (cytosol)
   Genes: OCPOBL_18985

15. rxn07743, EC 2.3.1.9, 2.3.1.16
   Acetyl-CoA + (4Z,7Z,10Z,13Z,16Z)-Docosapentaenoyl-CoA ⇌ CoA + (6Z,9Z,12Z,15Z,18Z)-3-Oxotetracosapenta-6,9,12,15,18-enoyl-CoA  (cytosol)
   Genes: OCPOBL_18985

16. 7-methyl-3-oxo-6-octenoyl-CoA:acetyl-CoA C-acyltransferase, EC 2.3.1.9, 2.3.1.16
   CoA + 7-Methyl-3-oxo-6-octenoyl-CoA ⇌ Acetyl-CoA + 5-Methylhex-4-enoyl-CoA  (cytosol)
   Genes: OCPOBL_18985

17. 3-methylcrotonyl-CoA:acetyl-CoA C-acyltransferase, EC 2.3.1.9, 2.3.1.16
   CoA + 5-Methyl-3-oxo-4-hexenoyl-CoA ⇌ H+ + Acetyl-CoA + Dimethylacryloyl-CoA  (cytosol)
   Genes: OCPOBL_18985

18. acetyl-CoA C-acyltransferase, putative / 3-ketoacyl-CoA thiolase, putative, EC 2.3.1.9, 2.3.1.16
   CoA + 3alpha,7alpha-Dihydroxy-5beta-24-oxocholestanoyl-CoA → Propionyl-CoA + Chenodeoxyglycocholoyl-CoA  (cytosol)
   Genes: OCPOBL_18985

19. 3-ketoacyl-CoA thiolase, EC 2.3.1.9, 2.3.1.16
   CoA + 3-Oxostearoyl-CoA → H+ + Acetyl-CoA + Palmitoyl-CoA  (cytosol)
   Genes: OCPOBL_18985